One subsystem of AGORA2 Lachnoclostridium nov ERR1204062, a genome-scale metabolic model of Lachnoclostridium nov ERR1204062, version 2.01: 9 reactions and 8 genes.
Reactions are grouped by the subsystem they have in other AGORA2 strains.

1. Citrate Lyase, EC 4.1.3.6
   Citrate => Acetate + Oxaloacetate  (cytoplasm)
   Genes: ERR1204062.contigs.RAST.CDS.3193 or ERR1204062.contigs.RAST.CDS.3194 or ERR1204062.contigs.RAST.CDS.3192

2. phosphoenolpyruvate carboxykinase, EC 4.1.1.49
   ATP + Oxaloacetate <=> ADP + CO2 + Phosphoenolpyruvate  (cytoplasm)
   Genes: ERR1204062.contigs.RAST.CDS.2694

3. succinate dehyrdogenase, EC 1.3.99.1
   FADH2 + Ubiquinone-8 <=> FAD + Ubiquinol-8  (cytoplasm)
   Genes: ERR1204062.contigs.RAST.CDS.2047 and ERR1204062.contigs.RAST.CDS.2048

4. fumarate reductase, EC 1.3.99.1
   Fumarate + Menaquinol 8 => Menaquinone 8 + Succinate  (cytoplasm)
   Genes: ERR1204062.contigs.RAST.CDS.2047 or (ERR1204062.contigs.RAST.CDS.2048 and ERR1204062.contigs.RAST.CDS.2047)

5. succinate dehydrogenase, EC 1.3.5.2
   FAD + Succinate <=> FADH2 + Fumarate  (cytoplasm)
   Genes: ERR1204062.contigs.RAST.CDS.2048 and ERR1204062.contigs.RAST.CDS.2047 and unknown gene

6. fumarate reductase, EC 1.3.99.1
   2-Demethylmenaquinol 8 + Fumarate => 2-Demethylmenaquinone 8 + Succinate  (cytoplasm)
   Genes: ERR1204062.contigs.RAST.CDS.2047 or (ERR1204062.contigs.RAST.CDS.2047 and ERR1204062.contigs.RAST.CDS.2048)

7. succinate dehydrogenase (irreversible), EC 1.3.5.2
   Ubiquinone-8 + Succinate => Fumarate + Ubiquinol-8  (cytoplasm)
   Genes: ERR1204062.contigs.RAST.CDS.2047 or (ERR1204062.contigs.RAST.CDS.2048 and ERR1204062.contigs.RAST.CDS.2047)

8. fumarate reductase, EC 1.3.99.1
   Fumarate + Ubiquinol-8 => Ubiquinone-8 + Succinate  (cytoplasm)

9. Fumarase, EC 4.2.1.2
   Fumarate + H2O <=> L-malate  (cytoplasm)
   Genes: ERR1204062.contigs.RAST.CDS.1254 or ERR1204062.contigs.RAST.CDS.1255

Subsystem: Citric acid cycle